Ethylbenzene degradation in Nocardia donostiensis
Subsystem of 1538463.5 (emmamglass/ProbioticsAndWomensHealth), a genome-scale metabolic model of Nocardia donostiensis. It holds 6 reactions and 7 genes.
The model file names no subsystems; reactions are grouped by the subsystem or pathway that their identifiers have in BiGG, VMH, KEGG or MetaCyc, so a group may be only a fragment of its pathway.
The model names genes by KEGG entries, such as bcai:K788_0001075. These are probably homologs, not this organism's own genes.

reaction | equation | compartment | EC | gene rule | PMID
rxn33363_c: R05506 | Benzoyl acetyl-CoA + CoA <=> Benzoyl-CoA + Acetyl-CoA | cytosol | 2.3.1.-, 2.3.1.16 | bcai:K788_0001075 or ncy:NOCYR_1609 or nad:NCTC11293_03535 or dtm:BJL86_0315 | -
rxn03724_c: rxn03724 | Ethylenzene => Styrene + 2 H+ | cytosol | 1.14.12.12 | bana:BARAN1_0305 | -
rxn11656_c: rxn11656 | NADH + O2 + H+ + Ethylenzene => (S)-1-Phenylethanol + H2O + NAD | cytosol | 1.14.12.12 | bana:BARAN1_0305 | -
rxn11657_c: rxn11657 | NADH + O2 + H+ + (S)-1-Phenylethanol => Acetophenone + 2 H2O + NAD | cytosol | 1.14.12.12 | bana:BARAN1_0305 | -
rxn03727_c: rxn03727 | O2 + 2 Acetophenone => 2 2-Hydroxyacetophenone | cytosol | 1.14.12.12 | bana:BARAN1_0305 | -
rxn32838_c: Acetophenone: carbon-dioxide ligase | Benzoyl acetate + H+ => CO2 + Acetophenone | cytosol | 6.4.1.-, 6.4.1.8 | eba:c1A100 or eba:c1A200 | -